2014_09_11_model (marichards/methanococcus): One carbon pool by folate
Organism: an organism or community that the file does not name
3 reactions and 1 gene.
The model file names no subsystems; reactions are grouped by the subsystem or pathway that their identifiers have in BiGG, VMH, KEGG or MetaCyc, so a group may be only a fragment of its pathway.

1. 5,6,7,8-Tetrahydrofolate:NADP+ oxidoreductase, EC 1.5.1.3
   H + NADPH + Dihydrofolate → NADP + Tetrahydrofolate  (cytosol)

2. 5-methyltetrahydrofolate:NAD+ oxidoreductase, EC 1.5.1.20
   H + NADH + 5-10-Methylenetetrahydrofolate → NAD + 5-Methyltetrahydrofolate  (cytosol)
   Genes: mmp0981

3. dihydrofolate reductase, EC 1.5.1.3
   2 H + 2 NADPH + Folate → 2 NADP + Tetrahydrofolate  (cytosol)